Fatty acid synthesis in Aggregatibacter segnis ATCC 33393
Subsystem of AGORA2 Aggregatibacter segnis ATCC 33393, a genome-scale metabolic model of Aggregatibacter segnis ATCC 33393, version 2.01. It holds 102 reactions and 6 genes.

1. enoyl-[acyl-carrier-protein] reductase (NADH) (n-C10:0) (EAR100x), EC 1.3.1.9
   H+ + NADH + trans-Dec-2-enoyl-[acyl-carrier protein] → Decanoyl-ACP (n-C10:0ACP) + NAD+  (cytosol)
   Genes: DQN58_RS08925
   MetaNetX MNXR68768

2. 3-oxoacyl-[acyl-carrier-protein] synthase (n-C12:0) (3OAS120), EC 2.3.1.41
   Decanoyl-ACP (n-C10:0ACP) + H+ + Malonyl-[acyl-carrier protein] → 3-Oxododecanoyl-[acyl-carrier protein] + acyl carrier protein + CO2  (cytosol)
   Genes: (unknown gene and DQN58_RS04040) or fabB [DQN58_RS05150]
   MetaNetX MNXR81381

3. 3-oxoacyl-[acyl-carrier-protein] reductase (n-C12:0) (3OAR120), EC 1.1.1.100
   3-Oxododecanoyl-[acyl-carrier protein] + H+ + NADPH ⇌ (R)-3-Hydroxydodecanoyl-[acyl-carrier protein] + NADP+  (cytosol)
   Genes: fabG [DQN58_RS04050]
   MetaNetX MNXR68184

4. Fatty-acyl-ACP synthase (n-C14:0ACP), reversed (FAS140ACPrev)
   acyl carrier protein + CO2 + H2O + Myristoyl-ACP (n-C14:0ACP) + 2 NADP+ → Dodecanoyl-ACP (n-C12:0ACP) + 3 H+ + Malonyl-[acyl-carrier protein] + 2 NADPH  (cytosol)
   MetaNetX MNXR55397

5. 3-oxoacyl-[acyl-carrier-protein] synthase (n-C14:0) (3OAS140), EC 2.3.1.41
   Dodecanoyl-ACP (n-C12:0ACP) + H+ + Malonyl-[acyl-carrier protein] → 3-Oxotetradecanoyl-[acyl-carrier protein] + acyl carrier protein + CO2  (cytosol)
   Genes: (unknown gene and DQN58_RS04040) or fabB [DQN58_RS05150]
   MetaNetX MNXR81382

6. 3-oxoacyl-[acyl-carrier-protein] reductase (n-C14:0) (3OAR140), EC 1.1.1.100
   3-Oxotetradecanoyl-[acyl-carrier protein] + H+ + NADPH ⇌ (R)-3-Hydroxytetradecanoyl-[acyl-carrier protein] + NADP+  (cytosol)
   Genes: fabG [DQN58_RS04050]
   MetaNetX MNXR68185

7. 3-oxoacyl-[acyl-carrier-protein] synthase (n-C10:0) (3OAS100), EC 2.3.1.41
   H+ + Malonyl-[acyl-carrier protein] + Octanoyl-ACP (n-C8:0ACP) → 3-Oxodecanoyl-[acyl-carrier protein] + acyl carrier protein + CO2  (cytosol)
   Genes: (unknown gene and DQN58_RS04040) or fabB [DQN58_RS05150]
   MetaNetX MNXR81380

8. 3-oxoacyl-[acyl-carrier-protein] reductase (n-C10:0) (3OAR100), EC 1.1.1.100
   3-Oxodecanoyl-[acyl-carrier protein] + H+ + NADPH ⇌ (R)-3-Hydroxydecanoyl-[acyl-carrier protein] + NADP+  (cytosol)
   Genes: fabG [DQN58_RS04050]
   MetaNetX MNXR68183

9. 10-methyl-undecanoyl-ACPmalonyl-[acyl-carrier-protein] C-acyltransferase (decarboxylating) (3OAS10M11), EC 2.3.1.41
   10-methyl-undecanoyl-ACP + H+ + Malonyl-[acyl-carrier protein] → 12-methyl-3-oxo-tridecanoyl-ACP + acyl carrier protein + CO2  (cytosol)
   Genes: DQN58_RS04040 and unknown gene
   MetaNetX MNXR47572

10. 12-methyl-3-oxo-tridecanoyl-ACPNADP+ oxidoreductase (3OAR12M13), EC 1.1.1.100
   12-methyl-3-oxo-tridecanoyl-ACP + H+ + NADPH ⇌ 12-methyl-3-hydroxy-tridecanoyl-ACP + NADP+  (cytosol)
   Genes: fabG [DQN58_RS04050]
   MetaNetX MNXR27700

11. 10-methyl-dodecanoyl-ACPmalonyl-[acyl-carrier-protein] C-acyltransferase (decarboxylating) (3OAS10M12), EC 2.3.1.41
   10-methyl-dodecanoyl-ACP + H+ + Malonyl-[acyl-carrier protein] → 12-methyl-3-oxo-tetra-decanoyl-ACP + acyl carrier protein + CO2  (cytosol)
   Genes: DQN58_RS04040 and unknown gene
   MetaNetX MNXR47558

12. 12-methyl-3-oxo-tetra-decanoyl-ACPNADP+ oxidoreductase (3OAR12M14), EC 1.1.1.100
   12-methyl-3-oxo-tetra-decanoyl-ACP + H+ + NADPH ⇌ 12-methyl-3-hydroxy-tetra-decanoyl-ACP + NADP+  (cytosol)
   Genes: fabG [DQN58_RS04050]
   MetaNetX MNXR27650

13. 12-methyl-3-hydroxy-tetra-decanoyl-ACP hydro-lyase (3HAD12M14), EC 4.2.1.59
   12-methyl-3-hydroxy-tetra-decanoyl-ACP → 12-methyl-trans-tetra-dec-2-enoyl-ACP + H2O  (cytosol)
   MetaNetX MNXR27651

14. 12-methyl-trans-tetra-dec-2-enoyl-ACPNAD+ oxidoreductase (A-specific) (EAR12M14x), EC 1.3.1.9
   12-methyl-trans-tetra-dec-2-enoyl-ACP + H+ + NADH → 12-methyl-tetra-decanoyl-ACP + NAD+  (cytosol)
   Genes: DQN58_RS08925
   MetaNetX MNXR27711

15. 12-methyl-tetra-decanoyl-ACPmalonyl-[acyl-carrier-protein] C-acyltransferase (decarboxylating) (3OAS12M14), EC 2.3.1.41
   12-methyl-tetra-decanoyl-ACP + H+ + Malonyl-[acyl-carrier protein] → 14-methyl-3-oxo-hexa-decanoyl-ACP + acyl carrier protein + CO2  (cytosol)
   Genes: unknown gene and DQN58_RS04040
   MetaNetX MNXR47559

16. 14-methyl-3-oxo-hexa-decanoyl-ACPNADP+ oxidoreductase (3OAR14M16), EC 1.1.1.100
   14-methyl-3-oxo-hexa-decanoyl-ACP + H+ + NADPH ⇌ 14-methyl-3-hydroxy-hexa-decanoyl-ACP + NADP+  (cytosol)
   Genes: fabG [DQN58_RS04050]
   MetaNetX MNXR27654

17. 14-methyl-3-hydroxy-hexa-decanoyl-ACP hydro-lyase (3HAD14M16), EC 4.2.1.59
   14-methyl-3-hydroxy-hexa-decanoyl-ACP → 14-methyl-trans-hexa-dec-2-enoyl-ACP + H2O  (cytosol)
   MetaNetX MNXR27655

18. 14-methyl-trans-hexa-dec-2-enoyl-ACPNAD+ oxidoreductase (A-specific) (EAR14M16x), EC 1.3.1.9
   14-methyl-trans-hexa-dec-2-enoyl-ACP + H+ + NADH → 14-methyl-hexa-decanoyl-ACP + NAD+  (cytosol)
   Genes: DQN58_RS08925
   MetaNetX MNXR27712

19. 11-methyl-dodecanoyl-ACPmalonyl-[acyl-carrier-protein] C-acyltransferase (decarboxylating) (3OAS11M12), EC 2.3.1.41
   11-methyl-dodecanoyl-ACP + H+ + Malonyl-[acyl-carrier protein] → 13-methyl-3-oxo-tetra-decanoyl-ACP + acyl carrier protein + CO2  (cytosol)
   Genes: unknown gene and DQN58_RS04040
   MetaNetX MNXR47565

20. 13-methyl-3-oxo-tetra-decanoyl-ACPNADP+ oxidoreductase (3OAR13M14), EC 1.1.1.100
   13-methyl-3-oxo-tetra-decanoyl-ACP + H+ + NADPH ⇌ 13-methyl-3-hydroxy-tetra-decanoyl-ACP + NADP+  (cytosol)
   Genes: fabG [DQN58_RS04050]
   MetaNetX MNXR27675

21. 13-methyl-3-hydroxy-tetra-decanoyl-ACP hydro-lyase (3HAD13M14), EC 4.2.1.59
   13-methyl-3-hydroxy-tetra-decanoyl-ACP → 13-methyl-trans-tetra-dec-2-enoyl-ACP + H2O  (cytosol)
   MetaNetX MNXR27676

22. 13-methyl-trans-tetra-dec-2-enoyl-ACPNAD+ oxidoreductase (A-specific) (EAR13M14x), EC 1.3.1.9
   13-methyl-trans-tetra-dec-2-enoyl-ACP + H+ + NADH → 13-methyl-tetra-decanoyl-ACP + NAD+  (cytosol)
   Genes: DQN58_RS08925
   MetaNetX MNXR27717

23. 13-methyl-tetra-decanoyl-ACPmalonyl-[acyl-carrier-protein] C-acyltransferase (decarboxylating) (3OAS13M14), EC 2.3.1.41
   13-methyl-tetra-decanoyl-ACP + H+ + Malonyl-[acyl-carrier protein] → 15-methyl-3-oxo-hexa-decanoyl-ACP + acyl carrier protein + CO2  (cytosol)
   Genes: DQN58_RS04040 and unknown gene
   MetaNetX MNXR47566

24. 15-methyl-3-oxo-hexa-decanoyl-ACPNADP+ oxidoreductase (3OAR15M16), EC 1.1.1.100
   15-methyl-3-oxo-hexa-decanoyl-ACP + H+ + NADPH ⇌ 15-methyl-3-hydroxy-hexa-decanoyl-ACP + NADP+  (cytosol)
   Genes: fabG [DQN58_RS04050]
   MetaNetX MNXR27679

25. 15-methyl-3-hydroxy-hexa-decanoyl-ACP hydro-lyase (3HAD15M16), EC 4.2.1.59
   15-methyl-3-hydroxy-hexa-decanoyl-ACP → 15-methyl-trans-hexa-dec-2-enoyl-ACP + H2O  (cytosol)
   MetaNetX MNXR27680

26. 15-methyl-trans-hexa-dec-2-enoyl-ACPNAD+ oxidoreductase (A-specific) (EAR15M16x), EC 1.3.1.9
   15-methyl-trans-hexa-dec-2-enoyl-ACP + H+ + NADH → 15-methyl-hexa-decanoyl-ACP + NAD+  (cytosol)
   Genes: DQN58_RS08925
   MetaNetX MNXR27718

27. 12-methyl-tridecanoyl-ACPmalonyl-[acyl-carrier-protein] C-acyltransferase (decarboxylating) (3OAS12M13), EC 2.3.1.41
   12-methyl-tridecanoyl-ACP + H+ + Malonyl-[acyl-carrier protein] → 14-methyl-3-oxo-pentadecanoyl-ACP + acyl carrier protein + CO2  (cytosol)
   Genes: unknown gene and DQN58_RS04040
   MetaNetX MNXR47573

28. 14-methyl-3-oxo-pentadecanoyl-ACPNADP+ oxidoreductase (3OAR14M15), EC 1.1.1.100
   14-methyl-3-oxo-pentadecanoyl-ACP + H+ + NADPH ⇌ 14-methyl-3-hydroxy-pentadecanoyl-ACP + NADP+  (cytosol)
   Genes: fabG [DQN58_RS04050]
   MetaNetX MNXR27704

29. 3-oxoacyl-[acyl-carrier-protein] synthase (n-C16:0) (3OAS160), EC 2.3.1.41
   H+ + Malonyl-[acyl-carrier protein] + Myristoyl-ACP (n-C14:0ACP) → 3-Oxohexadecanoyl-[acyl-carrier protein] + acyl carrier protein + CO2  (cytosol)
   Genes: (unknown gene and DQN58_RS04040) or fabB [DQN58_RS05150]
   MetaNetX MNXR81383

30. 3-oxoacyl-[acyl-carrier-protein] reductase (n-C16:0) (3OAR160), EC 1.1.1.100
   3-Oxohexadecanoyl-[acyl-carrier protein] + H+ + NADPH ⇌ R-3-hydroxypalmitoyl-[acyl-carrier protein] + NADP+  (cytosol)
   Genes: fabG [DQN58_RS04050]
   MetaNetX MNXR68186

31. 3-oxoacyl-[acyl-carrier-protein] synthase (n-C18:0) (3OAS180), EC 2.3.1.41
   H+ + Malonyl-[acyl-carrier protein] + Palmitoyl-ACP (n-C16:0ACP) → 3-Oxooctadecanoyl-[acyl-carrier protein] + acyl carrier protein + CO2  (cytosol)
   Genes: DQN58_RS04040 and unknown gene
   MetaNetX MNXR79893

32. 3-oxoacyl-[acyl-carrier-protein] reductase (n-C18:0) (3OAR180), EC 1.1.1.100
   3-Oxooctadecanoyl-[acyl-carrier protein] + H+ + NADPH ⇌ (R)-3-Hydroxyoctadecanoyl-[acyl-carrier protein] + NADP+  (cytosol)
   Genes: fabG [DQN58_RS04050]
   MetaNetX MNXR27735

33. 2-methylpropionyl-ACPmalonyl-[acyl-carrier-protein] C-acyltransferase (decarboxylating) (3OAS2M3), EC 2.3.1.41
   2-methylpropionyl-ACP,isobutyryl-ACP + H+ + Malonyl-[acyl-carrier protein] → 4-methyl-3-oxo-pentanoyl-ACP + acyl carrier protein + CO2  (cytosol)
   Genes: unknown gene and DQN58_RS04040
   MetaNetX MNXR47568

34. 4-methyl-3-oxo-pentanoyl-ACPNADP+ oxidoreductase (3OAR4M5), EC 1.1.1.100
   4-methyl-3-oxo-pentanoyl-ACP + H+ + NADPH ⇌ 4-methyl-3-hydroxy-pentanoyl-ACP + NADP+  (cytosol)
   Genes: fabG [DQN58_RS04050]
   MetaNetX MNXR27684

35. 3-methylbutanoyl-ACPmalonyl-[acyl-carrier-protein] C-acyltransferase (decarboxylating) (3OAS3M4), EC 2.3.1.41
   3-methylbutanoyl-ACP,isovaleryl-ACP + H+ + Malonyl-[acyl-carrier protein] → 5-methyl-3-oxo-hexanoyl-ACP + acyl carrier protein + CO2  (cytosol)
   Genes: DQN58_RS04040 and unknown gene
   MetaNetX MNXR47561

36. 5-methyl-3-oxo-hexanoyl-ACPNADP+ oxidoreductase (3OAR5M6), EC 1.1.1.100
   5-methyl-3-oxo-hexanoyl-ACP + H+ + NADPH ⇌ 5-methyl-3-hydroxy-hexanoyl-ACP + NADP+  (cytosol)
   Genes: fabG [DQN58_RS04050]
   MetaNetX MNXR27659

37. 5-methyl-3-hydroxy-hexanoyl-ACP hydro-lyase (3HAD5M6), EC 4.2.1.59
   5-methyl-3-hydroxy-hexanoyl-ACP → 5-methyl-trans-hex-2-enoyl-ACP + H2O  (cytosol)
   MetaNetX MNXR27660

38. 5-methyl-trans-hex-2-enoyl-ACPNAD+ oxidoreductase (A-specific) (EAR5M6x), EC 1.3.1.9
   5-methyl-trans-hex-2-enoyl-ACP + H+ + NADH → 5-methyl-hexanoyl-ACP + NAD+  (cytosol)
   Genes: DQN58_RS08925
   MetaNetX MNXR27713

39. 5-methyl-hexanoyl-ACPmalonyl-[acyl-carrier-protein] C-acyltransferase (decarboxylating) (3OAS5M6), EC 2.3.1.41
   5-methyl-hexanoyl-ACP + H+ + Malonyl-[acyl-carrier protein] → 7-methyl-3-oxo-octanoyl-ACP + acyl carrier protein + CO2  (cytosol)
   Genes: unknown gene and DQN58_RS04040
   MetaNetX MNXR47562

40. 7-methyl-3-oxo-octanoyl-ACPNADP+ oxidoreductase (3OAR7M8), EC 1.1.1.100
   7-methyl-3-oxo-octanoyl-ACP + H+ + NADPH ⇌ 7-methyl-3-hydroxy-octanoyl-ACP + NADP+  (cytosol)
   Genes: fabG [DQN58_RS04050]
   MetaNetX MNXR27663

41. 7-methyl-3-hydroxy-octanoyl-ACP hydro-lyase (3HAD7M8), EC 4.2.1.59
   7-methyl-3-hydroxy-octanoyl-ACP → 7-methyl-trans-oct-2-enoyl-ACP + H2O  (cytosol)
   MetaNetX MNXR27664

42. 7-methyl-trans-oct-2-enoyl-ACPNAD+ oxidoreductase (A-specific) (EAR7M8x), EC 1.3.1.9
   7-methyl-trans-oct-2-enoyl-ACP + H+ + NADH → 7-methyl-octanoyl-ACP + NAD+  (cytosol)
   Genes: DQN58_RS08925
   MetaNetX MNXR27714

43. 7-methyl-octanoyl-ACPmalonyl-[acyl-carrier-protein] C-acyltransferase (decarboxylating) (3OAS7M8), EC 2.3.1.41
   7-methyl-octanoyl-ACP + H+ + Malonyl-[acyl-carrier protein] → 9-methyl-3-oxo-decanoyl-ACP + acyl carrier protein + CO2  (cytosol)
   Genes: DQN58_RS04040 and unknown gene
   MetaNetX MNXR47563

44. 9-methyl-3-oxo-decanoyl-ACPNADP+ oxidoreductase (3OAR9M10), EC 1.1.1.100
   9-methyl-3-oxo-decanoyl-ACP + H+ + NADPH ⇌ 9-methyl-3-hydroxy-decanoyl-ACP + NADP+  (cytosol)
   Genes: fabG [DQN58_RS04050]
   MetaNetX MNXR27667

45. 9-methyl-3-hydroxy-decanoyl-ACP hydro-lyase (3HAD9M10), EC 4.2.1.59
   9-methyl-3-hydroxy-decanoyl-ACP → 9-methyl-trans-dec-2-enoyl-ACP + H2O  (cytosol)
   MetaNetX MNXR27668

46. 9-methyl-trans-dec-2-enoyl-ACPNAD+ oxidoreductase (A-specific) (EAR9M10x), EC 1.3.1.9
   9-methyl-trans-dec-2-enoyl-ACP + H+ + NADH → 9-methyl-decanoyl-ACP + NAD+  (cytosol)
   Genes: DQN58_RS08925
   MetaNetX MNXR27715

47. 9-methyl-decanoyl-ACPmalonyl-[acyl-carrier-protein] C-acyltransferase (decarboxylating) (3OAS9M10), EC 2.3.1.41
   9-methyl-decanoyl-ACP + H+ + Malonyl-[acyl-carrier protein] → 11-methyl-3-oxo-dodecanoyl-ACP + acyl carrier protein + CO2  (cytosol)
   Genes: unknown gene and DQN58_RS04040
   MetaNetX MNXR47564

48. 11-methyl-3-oxo-dodecanoyl-ACPNADP+ oxidoreductase (3OAR11M12), EC 1.1.1.100
   11-methyl-3-oxo-dodecanoyl-ACP + H+ + NADPH ⇌ 11-methyl-3-hydroxy-dodecanoyl-ACP + NADP+  (cytosol)
   Genes: fabG [DQN58_RS04050]
   MetaNetX MNXR27671

49. 11-methyl-3-hydroxy-dodecanoyl-ACP hydro-lyase (3HAD11M12), EC 4.2.1.59
   11-methyl-3-hydroxy-dodecanoyl-ACP → 11-methyl-trans-dodec-2-enoyl-ACP + H2O  (cytosol)
   MetaNetX MNXR27672

50. 11-methyl-trans-dodec-2-enoyl-ACPNAD+ oxidoreductase (A-specific) (EAR11M12x), EC 1.3.1.9
   11-methyl-trans-dodec-2-enoyl-ACP + H+ + NADH → 11-methyl-dodecanoyl-ACP + NAD+  (cytosol)
   Genes: DQN58_RS08925
   MetaNetX MNXR27716

51. 4-methyl-3-oxo-hexanoyl-ACPmalonyl-[acyl-carrier-protein] C-acyltransferase (decarboxylating) (3OAS4M3O6), EC 2.3.1.41
   2-methylbutanoyl-ACP,2-methylbutyryl-ACP + H+ + Malonyl-[acyl-carrier protein] → 4-methyl-3-oxo-hexanoyl-ACP + acyl carrier protein + CO2  (cytosol)
   Genes: DQN58_RS04040 and unknown gene
   MetaNetX MNXR47554

52. 4-methyl-3-oxo-hexanoyl-ACPNADP+ oxidoreductase (3OAR4M6), EC 1.1.1.100
   4-methyl-3-oxo-hexanoyl-ACP + H+ + NADPH ⇌ 4-methyl-3-hydroxy-hexanoyl-ACP + NADP+  (cytosol)
   Genes: fabG [DQN58_RS04050]
   MetaNetX MNXR27634

53. 4-methyl-3-hydroxy-hexanoyl-ACP hydro-lyase (3HAD4M6), EC 4.2.1.59
   4-methyl-3-hydroxy-hexanoyl-ACP → 4-methyl-trans-hex-2-enoyl-ACP + H2O  (cytosol)
   MetaNetX MNXR27635

54. 4-methyl-trans-hex-2-enoyl-ACPNAD+ oxidoreductase (A-specific) (EAR4M6x), EC 1.3.1.9
   4-methyl-trans-hex-2-enoyl-ACP + H+ + NADH → 4-methyl-hexanoyl-ACP + NAD+  (cytosol)
   Genes: DQN58_RS08925
   MetaNetX MNXR27707

55. 4-methyl-hexanoyl-ACPmalonyl-[acyl-carrier-protein] C-acyltransferase (decarboxylating) (3OAS4M6), EC 2.3.1.41
   4-methyl-hexanoyl-ACP + H+ + Malonyl-[acyl-carrier protein] → 6-methyl-3-oxo-octanoyl-ACP + acyl carrier protein + CO2  (cytosol)
   Genes: DQN58_RS04040 and unknown gene
   MetaNetX MNXR47555

56. 6-methyl-3-oxo-octanoyl-ACPNADP+ oxidoreductase (3OAR6M8), EC 1.1.1.100
   6-methyl-3-oxo-octanoyl-ACP + H+ + NADPH ⇌ 6-methyl-3-hydroxy-octanoyl-ACP + NADP+  (cytosol)
   Genes: fabG [DQN58_RS04050]
   MetaNetX MNXR27638

57. 6-methyl-3-hydroxy-octanoyl-ACP hydro-lyase (3HAD6M8), EC 4.2.1.59
   6-methyl-3-hydroxy-octanoyl-ACP → 6-methyl-trans-oct-2-enoyl-ACP + H2O  (cytosol)
   MetaNetX MNXR27639

58. 6-methyl-trans-oct-2-enoyl-ACPNAD+ oxidoreductase (A-specific) (EAR6M8x), EC 1.3.1.9
   6-methyl-trans-oct-2-enoyl-ACP + H+ + NADH → 6-methyl-octanoyl-ACP + NAD+  (cytosol)
   Genes: DQN58_RS08925
   MetaNetX MNXR27708

59. 6-methyl-octanoyl-ACPmalonyl-[acyl-carrier-protein] C-acyltransferase (decarboxylating) (3OAS6M8), EC 2.3.1.41
   6-methyl-octanoyl-ACP + H+ + Malonyl-[acyl-carrier protein] → 8-methyl-3-oxo-decanoyl-ACP + acyl carrier protein + CO2  (cytosol)
   Genes: unknown gene and DQN58_RS04040
   MetaNetX MNXR47556

60. 8-methyl-3-oxo-decanoyl-ACPNADP+ oxidoreductase (3OAR8M10), EC 1.1.1.100
   8-methyl-3-oxo-decanoyl-ACP + H+ + NADPH ⇌ 8-methyl-3-hydroxy-decanoyl-ACP + NADP+  (cytosol)
   Genes: fabG [DQN58_RS04050]
   MetaNetX MNXR27642

61. 8-methyl-3-hydroxy-decanoyl-ACP hydro-lyase (3HAD8M10), EC 4.2.1.59
   8-methyl-3-hydroxy-decanoyl-ACP → 8-methyl-trans-dec-2-enoyl-ACP + H2O  (cytosol)
   MetaNetX MNXR27643

62. 8-methyl-trans-dec-2-enoyl-ACPNAD+ oxidoreductase (A-specific) (EAR8M10x), EC 1.3.1.9
   8-methyl-trans-dec-2-enoyl-ACP + H+ + NADH → 8-methyl-decanoyl-ACP + NAD+  (cytosol)
   Genes: DQN58_RS08925
   MetaNetX MNXR27709

63. 8-methyl-decanoyl-ACPmalonyl-[acyl-carrier-protein] C-acyltransferase (decarboxylating) (3OAS8M10), EC 2.3.1.41
   8-methyl-decanoyl-ACP + H+ + Malonyl-[acyl-carrier protein] → 10-methyl-3-oxo-dodecanoyl-ACP + acyl carrier protein + CO2  (cytosol)
   Genes: DQN58_RS04040 and unknown gene
   MetaNetX MNXR47557

64. 10-methyl-3-oxo-dodecanoyl-ACPNADP+ oxidoreductase (3OAR10M12), EC 1.1.1.100
   10-methyl-3-oxo-dodecanoyl-ACP + H+ + NADPH ⇌ 10-methyl-3-hydroxy-dodecanoyl-ACP + NADP+  (cytosol)
   Genes: fabG [DQN58_RS04050]
   MetaNetX MNXR27646

65. 10-methyl-3-hydroxy-dodecanoyl-ACP hydro-lyase (3HAD10M12), EC 4.2.1.59
   10-methyl-3-hydroxy-dodecanoyl-ACP → 10-methyl-trans-dodec-2-enoyl-ACP + H2O  (cytosol)
   MetaNetX MNXR27647

66. 10-methyl-trans-dodec-2-enoyl-ACPNAD+ oxidoreductase (A-specific) (EAR10M12x), EC 1.3.1.9
   10-methyl-trans-dodec-2-enoyl-ACP + H+ + NADH → 10-methyl-dodecanoyl-ACP + NAD+  (cytosol)
   Genes: DQN58_RS08925
   MetaNetX MNXR27710

67. 4-methyl-pentanoyl-ACPmalonyl-[acyl-carrier-protein] C-acyltransferase (decarboxylating) (3OAS4M5), EC 2.3.1.41
   4-methyl-pentanoyl-ACP + H+ + Malonyl-[acyl-carrier protein] → 6-methyl-3-oxo-heptanoyl-ACP + acyl carrier protein + CO2  (cytosol)
   Genes: unknown gene and DQN58_RS04040
   MetaNetX MNXR47569

68. 6-methyl-3-oxo-heptanoyl-ACPNADP+ oxidoreductase (3OAR6M7), EC 1.1.1.100
   6-methyl-3-oxo-heptanoyl-ACP + H+ + NADPH ⇌ 6-methyl-3-hydroxy-heptanoyl-ACP + NADP+  (cytosol)
   Genes: fabG [DQN58_RS04050]
   MetaNetX MNXR27688

69. 3-oxoacyl-[acyl-carrier-protein] synthase (n-C6:0) (3OAS60), EC 2.3.1.41
   Butyryl-ACP (n-C4:0ACP) + H+ + Malonyl-[acyl-carrier protein] → 3-Oxohexanoyl-[acyl-carrier protein] + acyl carrier protein + CO2  (cytosol)
   Genes: (DQN58_RS04040 and unknown gene) or fabB [DQN58_RS05150]
   MetaNetX MNXR81385

70. 3-oxoacyl-[acyl-carrier-protein] reductase (n-C6:0) (3OAR60), EC 1.1.1.100
   3-Oxohexanoyl-[acyl-carrier protein] + H+ + NADPH ⇌ (R)-3-Hydroxyhexanoyl-[acyl-carrier protein] + NADP+  (cytosol)
   Genes: fabG [DQN58_RS04050]
   MetaNetX MNXR68190

71. 6-methyl-heptanoyl-ACPmalonyl-[acyl-carrier-protein] C-acyltransferase (decarboxylating) (3OAS6M7), EC 2.3.1.41
   6-methyl-heptanoyl-ACP + H+ + Malonyl-[acyl-carrier protein] → 8-methyl-3-oxo-nonanoyl-ACP + acyl carrier protein + CO2  (cytosol)
   Genes: DQN58_RS04040 and unknown gene
   MetaNetX MNXR47570

72. 8-methyl-3-oxo-nonanoyl-ACPNADP+ oxidoreductase (3OAR8M9), EC 1.1.1.100
   8-methyl-3-oxo-nonanoyl-ACP + H+ + NADPH ⇌ 8-methyl-3-hydroxy-nonanoyl-ACP + NADP+  (cytosol)
   Genes: fabG [DQN58_RS04050]
   MetaNetX MNXR27692

73. 3-oxoacyl-[acyl-carrier-protein] synthase (n-C8:0) (3OAS80), EC 2.3.1.41
   H+ + Hexanoyl-ACP (n-C6:0ACP) + Malonyl-[acyl-carrier protein] → 3-Oxooctanoyl-[acyl-carrier protein] + acyl carrier protein + CO2  (cytosol)
   Genes: (unknown gene and DQN58_RS04040) or fabB [DQN58_RS05150]
   MetaNetX MNXR81386

74. 3-oxoacyl-[acyl-carrier-protein] reductase (n-C8:0) (3OAR80), EC 1.1.1.100
   3-Oxooctanoyl-[acyl-carrier protein] + H+ + NADPH ⇌ (R)-3-Hydroxyoctanoyl-[acyl-carrier protein] + NADP+  (cytosol)
   Genes: fabG [DQN58_RS04050]
   MetaNetX MNXR68191

75. 8-methyl-nonanoyl-ACPmalonyl-[acyl-carrier-protein] C-acyltransferase (decarboxylating) (3OAS8M9), EC 2.3.1.41
   8-methyl-nonanoyl-ACP + H+ + Malonyl-[acyl-carrier protein] → 10-methyl-3-oxo-undecanoyl-ACP + acyl carrier protein + CO2  (cytosol)
   Genes: unknown gene and DQN58_RS04040
   MetaNetX MNXR47571

76. 10-methyl-3-oxo-undecanoyl-ACPNADP+ oxidoreductase (3OAR10M11), EC 1.1.1.100
   10-methyl-3-oxo-undecanoyl-ACP + H+ + NADPH ⇌ 10-methyl-3-hydroxy-undecanoyl-ACP + NADP+  (cytosol)
   Genes: fabG [DQN58_RS04050]
   MetaNetX MNXR27696

77. beta-ketoacyl-ACP synthase (KAS14), EC 2.3.1.41
   Acetyl-ACP + H+ + Malonyl-[acyl-carrier protein] → acyl carrier protein + Acetoacetyl-ACP + CO2  (cytosol)
   Genes: (DQN58_RS04040 and unknown gene) or fabB [DQN58_RS05150]
   MetaNetX MNXR83172

78. 3-oxoacyl-[acyl-carrier-protein] reductase (n-C4:0) (3OAR40), EC 1.1.1.100
   Acetoacetyl-ACP + H+ + NADPH ⇌ (3R)-3-Hydroxyacyl-[acyl-carrier protein] + NADP+  (cytosol)
   Genes: fabG [DQN58_RS04050]
   MetaNetX MNXR74285

79. 10-methyl-trans-undec-2-enoyl-ACPNAD+ oxidoreductase (A-specific) (EAR10M11x), EC 1.3.1.9
   10-methyl-trans-undec-2-enoyl-ACP + H+ + NADH → 10-methyl-undecanoyl-ACP + NAD+  (cytosol)
   Genes: DQN58_RS08925
   MetaNetX MNXR27722

80. enoyl-[acyl-carrier-protein] reductase (NADH) (n-C12:0) (EAR120x), EC 1.3.1.9
   H+ + NADH + trans-Dodec-2-enoyl-[acyl-carrier protein] → Dodecanoyl-ACP (n-C12:0ACP) + NAD+  (cytosol)
   Genes: DQN58_RS08925
   MetaNetX MNXR68770

81. 12-methyl-trans-tridec-2-enoyl-ACPNAD+ oxidoreductase (A-specific) (EAR12M13x), EC 1.3.1.9
   12-methyl-trans-tridec-2-enoyl-ACP + H+ + NADH → 12-methyl-tridecanoyl-ACP + NAD+  (cytosol)
   Genes: DQN58_RS08925
   MetaNetX MNXR27723

82. enoyl-[acyl-carrier-protein] reductase (NADH) (n-C14:0) (EAR140x), EC 1.3.1.9
   H+ + NADH + trans-Tetradec-2-enoyl-[acyl-carrier protein] → Myristoyl-ACP (n-C14:0ACP) + NAD+  (cytosol)
   Genes: DQN58_RS08925
   MetaNetX MNXR68773

83. 14-methyl-trans-pentadec-2-enoyl-ACPNAD+ oxidoreductase (A-specific) (EAR14M15x), EC 1.3.1.9
   14-methyl-trans-pentadec-2-enoyl-ACP + H+ + NADH → 14-methyl-pentadecanoyl-ACP + NAD+  (cytosol)
   Genes: DQN58_RS08925
   MetaNetX MNXR27724

84. enoyl-[acyl-carrier-protein] reductase (NADH) (n-C16:0) (EAR160x), EC 1.3.1.9
   H+ + NADH + trans-Hexadec-2-enoyl-[acyl-carrier protein] → NAD+ + Palmitoyl-ACP (n-C16:0ACP)  (cytosol)
   Genes: DQN58_RS08925
   MetaNetX MNXR74372

85. enoyl-[acyl-carrier-protein] reductase (NADH) (n-C18:0) (EAR180x), EC 1.3.1.9
   H+ + NADH + trans-octadec-2-enoyl-[acyl-carrier protein] → NAD+ + Octadecanoyl-ACP (n-C18:0ACP)  (cytosol)
   Genes: DQN58_RS08925
   MetaNetX MNXR27738

86. enoyl-[acyl-carrier-protein] reductase (NADH) (n-C4:0) (EAR40x), EC 1.3.1.9
   But-2-enoyl-[acyl-carrier protein] + H+ + NADH → Butyryl-ACP (n-C4:0ACP) + NAD+  (cytosol)
   Genes: DQN58_RS08925

87. 4-methyl-trans-pent-2-enoyl-ACPNAD+ oxidoreductase (A-specific) (EAR4M5x), EC 1.3.1.9
   4-methyl-trans-pent-2-enoyl-ACP + H+ + NADH → 4-methyl-pentanoyl-ACP + NAD+  (cytosol)
   Genes: DQN58_RS08925
   MetaNetX MNXR27719

88. enoyl-[acyl-carrier-protein] reductase (NADH) (n-C6:0) (EAR60x), EC 1.3.1.9
   H+ + NADH + trans-Hex-2-enoyl-[acyl-carrier protein] → Hexanoyl-ACP (n-C6:0ACP) + NAD+  (cytosol)
   Genes: DQN58_RS08925
   MetaNetX MNXR68780

89. 6-methyl-trans-hept-2-enoyl-ACPNAD+ oxidoreductase (A-specific) (EAR6M7x), EC 1.3.1.9
   6-methyl-trans-hept-2-enoyl-ACP + H+ + NADH → 6-methyl-heptanoyl-ACP + NAD+  (cytosol)
   Genes: DQN58_RS08925
   MetaNetX MNXR27720

90. enoyl-[acyl-carrier-protein] reductase (NADH) (n-C8:0) (EAR80x), EC 1.3.1.9
   H+ + NADH + trans-Oct-2-enoyl-[acyl-carrier protein] → NAD+ + Octanoyl-ACP (n-C8:0ACP)  (cytosol)
   Genes: DQN58_RS08925
   MetaNetX MNXR68782

91. 8-methyl-trans-non-2-enoyl-ACPNAD+ oxidoreductase (A-specific) (EAR8M9x), EC 1.3.1.9
   8-methyl-trans-non-2-enoyl-ACP + H+ + NADH → 8-methyl-nonanoyl-ACP + NAD+  (cytosol)
   Genes: DQN58_RS08925
   MetaNetX MNXR27721

92. Fatty-Acid- Coenzyme A Ligase (Tetradecanoate) (FACOAL140i), EC 6.2.1.3
   ATP + CoA + tetradecanoate (n-C14:0) → AMP + Diphosphate + Tetradecanoyl-CoA (n-C14:0CoA)  (cytosol)
   Genes: fadD [DQN58_RS06125] or DQN58_RS04145

93. C160 Fatty Acid Activation (FACOAL160i), EC 6.2.1.3
   ATP + CoA + Hexadecanoate (n-C16:0) → AMP + Palmitoyl-CoA (n-C16:0CoA) + Diphosphate  (cytosol)
   Genes: fadD [DQN58_RS06125] or DQN58_RS04145

94. Fatty-Acid- Coenzyme A Ligase (Hexadecenoate) (FACOAL161)
   ATP + CoA + Hexadecenoate (n-C16:1) ⇌ AMP + Hexadecenoyl-CoA (n-C16:1CoA) + Diphosphate  (cytosol)
   Genes: fadD [DQN58_RS06125] or DQN58_RS04145
   MetaNetX MNXR99156

95. C180 Fatty Acid Activation (FACOAL180i), EC 6.2.1.3
   ATP + CoA + octadecanoate (n-C18:0) → AMP + Diphosphate + Stearoyl-CoA (n-C18:0CoA)  (cytosol)
   Genes: fadD [DQN58_RS06125] or DQN58_RS04145

96. C181 Fatty Acid Activation (FACOAL181i), EC 6.2.1.3
   ATP + CoA + octadecenoate (n-C18:1) → AMP + Octadecenoyl-CoA (n-C18:1CoA) + Diphosphate  (cytosol)
   Genes: DQN58_RS04145 or fadD [DQN58_RS06125]

97. fatty-acid--CoA ligase (ANTEISO15) (FACOALAI15), EC 6.2.1.3
   ATP + CoA + Fatty acid (Anteiso-C15:0) ⇌ fa4coa,Anteiso-C15:0 CoA Anteisopentadecanoyl-CoA + AMP + Diphosphate  (cytosol)
   Genes: DQN58_RS04145 or fadD [DQN58_RS06125]
   MetaNetX MNXR27602

98. fatty-acid--CoA ligase (ANTEISO17) (FACOALAI17), EC 6.2.1.3
   ATP + CoA + Fatty acid (Anteiso-C17:0) ⇌ fa12coa,Anteiso-C17:0 CoA Anteisoheptadecanoyl-CoA + AMP + Diphosphate  (cytosol)
   Genes: DQN58_RS04145 or fadD [DQN58_RS06125]
   MetaNetX MNXR27605

99. fatty-acid--CoA ligase (ISO14) (FACOALI14), EC 6.2.1.3
   ATP + CoA + Fatty acid (Iso-C14:0) ⇌ AMP + fa1coa,Iso-C14:0 CoA Isotetradecanoyl-CoA + Diphosphate  (cytosol)
   Genes: DQN58_RS04145 or fadD [DQN58_RS06125]
   MetaNetX MNXR27601

100. fatty-acid--CoA ligase (ISO15) (FACOALI15), EC 6.2.1.3
   ATP + CoA + Fatty acid (Iso-C15:0) ⇌ AMP + fa3coa,Iso-C15:0 CoA Isopentadecanoyl-CoA + Diphosphate  (cytosol)
   Genes: fadD [DQN58_RS06125] or DQN58_RS04145
   MetaNetX MNXR27603

101. fatty-acid--CoA ligase (ISO16) (FACOALI16), EC 6.2.1.3
   ATP + CoA + Fatty acid (iso-C16:0) ⇌ AMP + fa6coa,Iso-C16:0 CoA Isohexadecanoyl-CoA + Diphosphate  (cytosol)
   Genes: DQN58_RS04145 or fadD [DQN58_RS06125]
   MetaNetX MNXR27604

102. fatty-acid--CoA ligase (ISO17) (FACOALI17), EC 6.2.1.3
   ATP + CoA + Fatty acid (Iso-C17:0) ⇌ AMP + fa11coa, Iso-C17:0 CoA Isoheptadecanoyl-CoA + Diphosphate  (cytosol)
   Genes: fadD [DQN58_RS06125] or DQN58_RS04145
   MetaNetX MNXR27606